Cardiolipin Biosynthesis CL(a-13:0/a-21:0/i-17:0/i-24:0) (SMP0044826, PW045730)

Organism: Homo sapiens
Category: Disease

Summary
Cardiolipin (CL) is an important component of the inner mitochondrial membrane where it constitutes about 20% of the total lipid composition. It is essential for the optimal function of numerous enzymes that are involved in mitochondrial energy metabolism. (Wikipedia) Cardiolipin biosynthesis occurs mainly in the mitochondria, but there also exists an alternative synthesis route for CDP-diacylglycerol that takes place in the endoplasmic reticulum. This second route may supplement this pathway. All membrane-localized enzymes are coloured dark green in the image. First, dihydroxyacetone phosphate (or glycerone phosphate) from glycolysis is used by the cytosolic enzyme glycerol-3-phosphate dehydrogenase [NAD(+)] to synthesize sn-glycerol 3-phosphate. Second, the mitochondrial outer membrane enzyme glycerol-3-phosphate acyltransferase esterifies an acyl-group to the sn-1 position of sn-glycerol 3-phosphate to form 1-acyl-sn-glycerol 3-phosphate (lysophosphatidic acid or LPA). Third, the enzyme 1-acyl-sn-glycerol-3-phosphate acyltransferase converts LPA into phosphatidic acid (PA or 1,2-diacyl-sn-glycerol 3-phosphate) by esterifying an acyl-group to the sn-2 position of the glycerol backbone. PA is then transferred to the inner mitochondrial membrane to continue cardiolipin synthesis. Fourth, magnesium-dependent phosphatidate cytidylyltransferase catalyzes the conversion of PA into CDP-diacylglycerol. Fifth, CDP-diacylglycerol--glycerol-3-phosphate 3-phosphatidyltransferase synthesizes phosphatidylglycerophosphate (PGP). Sixth, phosphatidylglycerophosphatase and protein-tyrosine phosphatase dephosphorylates PGP to form phosphatidylglycerol (PG). Last, cardiolipin synthase catalyzes the synthesis of cardiolipin by transferring a phosphatidyl group from a second CDP-diacylglycerol to PG. It requires a divalent metal cation cofactor. Newly synthesized cardiolipins undergo remodeling, a process carried out by the enzyme tafazzin. A mutated tafazzin gene disrupts this post-synthetic remodeling and causes Barth syndrome (BTHS), an X-linked human disease (PMID: 16973164). BTHS patients seem to lack acyl specificity and consequently, many potential cardiolipin species can exist (PMID: 16226238).

Proteins
Phosphatidate cytidylyltransferase 2 (CDS2, O95674); Cardiolipin synthase (CRLS1, Q9UJA2); CDP-diacylglycerol--glycerol-3-phosphate 3-phosphatidyltransferase, mitochondrial (PGS1, Q32NB8); Glycerol-3-phosphate acyltransferase 1, mitochondrial (GPAM, Q9HCL2); Glycerol-3-phosphate dehydrogenase [NAD(+)], cytoplasmic (GPD1, P21695); Phosphatidylglycerophosphatase and protein-tyrosine phosphatase 1 (PTPMT1, Q8WUK0); 1-acyl-sn-glycerol-3-phosphate acyltransferase epsilon (AGPAT5, Q9NUQ2)

Metabolites
Anteisoheneicosanoyl-CoA; Anteisotridecanoyl-CoA; CDP-DG(a-13:0/a-21:0); CDP-DG(i-17:0/i-24:0); CL(a-13:0/a-21:0/i-17:0/i-24:0); Coenzyme A; Cytidine monophosphate; Cytidine triphosphate; Dihydroxyacetone phosphate; Glycerol 3-phosphate; Hydrogen Ion; LPA(a-13:0/0:0); NAD; NADH; PA(a-13:0/a-21:0); PG(a-13:0/a-21:0); PGP(a-13:0/a-21:0); Phosphate; Pyrophosphate; Water

Steps
1. NADH + Dihydroxyacetone phosphate + Hydrogen Ion => NAD + Glycerol 3-phosphate; enzyme: Glycerol-3-phosphate dehydrogenase [NAD(+)], cytoplasmic (GPD1)
2. Anteisotridecanoyl-CoA + Glycerol 3-phosphate => Coenzyme A + LPA(a-13:0/0:0); enzyme: Glycerol-3-phosphate acyltransferase 1, mitochondrial (GPAM)
3. Anteisoheneicosanoyl-CoA + LPA(a-13:0/0:0) => Coenzyme A + PA(a-13:0/a-21:0); enzyme: 1-acyl-sn-glycerol-3-phosphate acyltransferase epsilon (AGPAT5)
4. Cytidine triphosphate + PA(a-13:0/a-21:0) => CDP-DG(a-13:0/a-21:0) + Pyrophosphate; enzyme: Phosphatidate cytidylyltransferase 2 (CDS2); EC 2.7.7.41
5. CDP-DG(a-13:0/a-21:0) + Glycerol 3-phosphate => Cytidine monophosphate + PGP(a-13:0/a-21:0); enzyme: CDP-diacylglycerol--glycerol-3-phosphate 3-phosphatidyltransferase, mitochondrial (PGS1); EC 2.7.8.5
6. PGP(a-13:0/a-21:0) + Water => PG(a-13:0/a-21:0) + Phosphate; enzyme: Phosphatidylglycerophosphatase and protein-tyrosine phosphatase 1 (PTPMT1)
7. PG(a-13:0/a-21:0) + CDP-DG(i-17:0/i-24:0) => Cytidine monophosphate + CL(a-13:0/a-21:0/i-17:0/i-24:0); enzyme: Cardiolipin synthase (CRLS1)

Linked pathways
Glycolysis via Dihydroxyacetone phosphate

References
PMID 16678169, PMID 21173190, PMID 22409430, PMID 18238778, PMID 16460752, PMID 24549054, PMID 7772607, PMID 14702039, PMID 17974005